One subsystem of AGORA2 Klebsiella pneumoniae subsp pneumoniae KPNIH4, a genome-scale metabolic model of Klebsiella pneumoniae subsp pneumoniae KPNIH4, version 2.01: 15 reactions and 26 genes.
Reactions are grouped by the subsystem they have in other AGORA2 strains.

1. galactose-6-phosphate isomerase, EC 5.3.1.26
   6-Phospho-D-galactose <-> D-Tagatose 6-phosphate  (cytoplasm)
   Genes: KPNIH4_RS18565 or WP_002888357.1

2. Galactitol-1-phosphate dehydrogenase, EC 1.1.1.251
   Galactitol 1-phosphate + NAD+ <-> H+ + NADH + D-Tagatose 6-phosphate  (cytoplasm)
   Genes: WP_002918123.1 or KPNIH4_RS19000 or KPNIH4_RS19000 or WP_002918123.1

3. galactonate dehydratase, EC 4.2.1.6
   D-Galactonate -> 2-Dehydro-3-deoxy-D-galactonate + H2O  (cytoplasm)
   Genes: KPNIH4_RS12620 or KPNIH4_RS12620

4. 2-dehydro-3-deoxygalactonokinase, EC 2.7.1.58
   2-Dehydro-3-deoxy-D-galactonate + ATP -> 2-Dehydro-3-deoxy-D-galactonate 6-phosphate + ADP + H+  (cytoplasm)
   Genes: KPNIH4_RS06280 or KPNIH4_RS12610

5. 2-dehydro-3-deoxy-6-phosphogalactonate aldolase, EC 4.1.2.21
   2-Dehydro-3-deoxy-D-galactonate 6-phosphate <-> Glyceraldehyde 3-phosphate + Pyruvate  (cytoplasm)
   Genes: KPNIH4_RS06285 or KPNIH4_RS12615 or KPNIH4_RS19465

6. Tagatose-bisphosphate aldolase, EC 4.1.2.40
   D-Tagatose 1,6-biphosphate <-> Dihydroxyacetone phosphate + Glyceraldehyde 3-phosphate  (cytoplasm)
   Genes: KPNIH4_RS12020

7. galactitol-1-phosphate:NAD+ oxidoreductase
   Galactitol 1-phosphate + NAD+ <-> L-Tagatose 6-phosphate + NADH  (cytoplasm)
   Genes: KPNIH4_RS19000 or WP_002918123.1

8. 3-Ketolactose galactohydrolase
   3-Ketolactose + H2O <-> 3-Keto-beta-D-galactose + beta D-glucose  (cytoplasm)
   Genes: WP_002892001.1 or KPNIH4_RS05440 or KPNIH4_RS24450 or KPNIH4_RS16545

9. b-galactosidase, EC 3.2.1.23
   H2O + Lactose -> D-Galactose + D-glucose  (cytoplasm)
   Genes: KPNIH4_RS24450 or KPNIH4_RS16545 or WP_002892001.1 or KPNIH4_RS05440 or KPNIH4_RS16545 or KPNIH4_RS24450 or KPNIH4_RS05440 or WP_002892001.1

10. Galactokinase, EC 2.7.1.6
   ATP + D-Galactose -> ADP + D-galactopyranose 1-phosphate + H+  (cytoplasm)
   Genes: KPNIH4_RS04735 or WP_002895144.1

11. Galactose-1-Phosphate Uridylyltransferase, EC 2.7.7.10, 2.7.7.64
   D-galactopyranose 1-phosphate + H+ + UTP <-> Diphosphate + UDP-D-galactose(2-)  (cytoplasm)
   Genes: WP_002895147.1 or KPNIH4_RS04730

12. UDPglucose 4-Epimerase, EC 5.1.3.2
   UDPglucose <-> UDP-D-galactose(2-)  (cytoplasm)
   Genes: WP_002895150.1 or KPNIH4_RS04725

13. UDPglucose-Hexose-1-Phosphate Uridylyltransferase, EC 2.7.7.12
   D-galactopyranose 1-phosphate + UDPglucose <-> D-Glucose 1-phosphate + UDP-D-galactose(2-)  (cytoplasm)

14. UTP-Glucose-1-Phosphate Uridylyltransferase, EC 2.7.7.9
   D-Glucose 1-phosphate + H+ + UTP <-> Diphosphate + UDPglucose  (cytoplasm)
   Genes: WP_002910105.1 or KPNIH4_RS22545 or KPNIH4_RS26440

15. 1,4-Lactone hydroxyacylhydrolase
   1,4-Lactone + H2O <-> 4-Hydroxyacid + H+  (cytoplasm)
   Genes: WP_002910438.1 or WP_002889433.1

Subsystem: Galactose metabolism